One subsystem of AGORA2 Escherichia coli IAI39, a genome-scale metabolic model of Escherichia coli IAI39, version 2.01: 24 reactions and 42 genes.

1. O3-Acetyl-L-serine acetate-lyase (adding 3,4-dihydroxypyridin-1-yl)
   3,4-Dihydroxypyridine + O-Acetyl-L-serine ⇌ 3-(3,4-Dihydroxypyridin-1-yl)-L-alanine + Acetate + 2 H+  (cytosol)
   Genes: ECIAI39_3443

2. O3-acetyl-L-serine:uracil 1-(2-amino-2-carboxyethyl)transferase
   O-Acetyl-L-serine + uracil ⇌ 3-(Uracil-1-yl)-L-alanine + Acetate + H+  (cytosol)
   Genes: YP_002409353.1

3. aspartate kinase, irreversible
   L-aspartate + ATP → 4-Phospho-L-aspartate + ADP  (cytosol)
   Genes: 585057.6.1.peg or 585057.6.3167.peg or 585057.6.4592.peg

4. aspartate-semialdehyde dehydrogenase, EC 1.2.1.11
   L-Aspartate 4-semialdehyde + NADP+ + phosphate ⇌ 4-Phospho-L-aspartate + H+ + NADPH  (cytosol)
   Genes: 585057.6.2571_2.peg or 585057.6.4054_2.peg

5. choline dehydrogenase, EC 1.1.1.-, 1.1.1.1
   Choline + NAD+ → betaine aldehyde + H+ + NADH  (cytosol)
   Genes: (YP_002406414.1 or ECIAI39_0375) or (ECIAI39_4742 or ECIAI39_1575 or ECIAI39_4107 or YP_002407737.1 or ECIAI39_1742)

6. betaine-aldehyde dehydrogenase, EC 1.2.1.8
   betaine aldehyde + H2O + NAD+ → glycine betaine + 2 H+ + NADH  (cytosol)
   Genes: ECIAI39_0374 or YP_002406413.1

7. betaine-aldehyde dehydrogenase, EC 1.2.1.8
   betaine aldehyde + H2O + NADP+ → glycine betaine + 2 H+ + NADPH  (cytosol)
   Genes: YP_002406413.1 or ECIAI39_0374

8. homoserine dehydrogenase (NADH), EC 1.1.1.3
   L-homoserine + NAD+ ⇌ L-Aspartate 4-semialdehyde + H+ + NADH  (cytosol)
   Genes: 585057.6.1_1.peg or 585057.6.3167_1.peg

9. homoserine dehydrogenase (NADPH), EC 1.1.1.3
   L-homoserine + NADP+ ⇌ L-Aspartate 4-semialdehyde + H+ + NADPH  (cytosol)
   Genes: 585057.6.1.peg or 585057.6.3167.peg

10. homoserine kinase, EC 2.7.1.39
   ATP + L-homoserine → ADP + H+ + O-phosphonato-L-homoserine(2-)  (cytosol)
   Genes: 585057.6.2_6.peg

11. Threonine Synthase, EC 4.2.3.1
   H2O + O-phosphonato-L-homoserine(2-) → phosphate + L-threonine  (cytosol)
   Genes: 585057.6.3.peg

12. Threonine aldolase
   L-threonine → Acetaldehyde + Glycine  (cytosol)
   Genes: 585057.6.898.peg

13. glycine-cleavage complex, EC 1.4.4.2
   Glycine + H+ + Lipoylprotein → S-Aminomethyldihydrolipoylprotein + CO2  (cytosol)
   Genes: ECIAI39_3318

14. glycine cleavage complex, EC 2.1.2.10
   S-Aminomethyldihydrolipoylprotein + 5,6,7,8-Tetrahydrofolate → Dihydrolipolprotein + 5,10-Methylenetetrahydrofolate + Ammonium  (cytosol)
   Genes: (ECIAI39_3320 and ECIAI39_3319) or (ECIAI39_2641 or YP_002408586.1)

15. glycine-cleavage complex, EC 1.8.1.4
   Dihydrolipolprotein + NAD+ → H+ + Lipoylprotein + NADH  (cytosol)
   Genes: (YP_002406165.1 or ECIAI39_0116) or (ECIAI39_3319 and ECIAI39_3318) or (ECIAI39_3319 and unknown genes

16. Glycine Hydroxymethyltransferase, Reversible, EC 2.1.2.1
   L-serine + 5,6,7,8-Tetrahydrofolate ⇌ Glycine + H2O + 5,10-Methylenetetrahydrofolate  (cytosol)
   Genes: 585057.6.2863.peg

17. glycine C-acetyltransferase, EC 2.3.1.29
   Acetyl-CoA + Glycine ⇌ L-2-amino-3-oxobutanoic acid + CoA  (cytosol)
   Genes: 585057.6.3603_5.peg or 585057.6.4289_4.peg

18. L-2-amino-3-oxobutanoate decarboxylation (spontaneous), EC 1.1.1.381
   L-2-amino-3-oxobutanoic acid + H+ → ammonioacetone + CO2  (cytosol)
   Genes: YP_002407822.1

19. L-threonine dehydrogenase, EC 1.1.1.103
   NAD+ + L-threonine → L-2-amino-3-oxobutanoic acid + H+ + NADH  (cytosol)
   Genes: 585057.6.4288.peg

20. L-Threonine Deaminase, EC 4.3.1.19
   L-threonine → 2-Oxobutanoate + Ammonium  (cytosol)
   Genes: 585057.6.3126_3.peg or 585057.6.3749_2.peg

21. 3-Phospho-D-glycerateNAD+ 2-oxidoreductase, EC 1.1.1.95
   3-Phospho-D-glycerate + NAD+ ⇌ 3-phosphonatooxypyruvate(3-) + H+ + NADH  (cytosol)
   Genes: 585057.6.1415.peg

22. Phosphoserine Transaminase, EC 2.6.1.52
   3-phosphonatooxypyruvate(3-) + L-glutamate → 2-Oxoglutarate + O-Phospho-L-serine  (cytosol)
   Genes: 585057.6.2334_2.peg

23. Phosphoserine Phosphatase (L-Serine), EC 3.1.3.3
   H2O + O-Phospho-L-serine → phosphate + L-serine  (cytosol)
   Genes: 585057.6.5082_4.peg

24. d_Serine deaminase, EC 4.3.1.18
   D-serine → Ammonium + Pyruvate  (cytosol)
   Genes: YP_002408463.1 or YP_002410095.1 or ECIAI39_4221 or ECIAI39_2509

Subsystem: Glycine, serine, alanine, and threonine metabolism